One subsystem of AGORA2 Staphylococcus aureus M0171, a genome-scale metabolic model of Staphylococcus aureus M0171, version 2.01: 190 reactions and 146 genes (part 1 of 2).

reaction | equation | compartment | EC | gene rule | PMID
2-Oxobutanoate transport via proton symport, reversible | 2-Oxobutanoate [extracellular space] + H+ [extracellular space] <-> 2-Oxobutanoate [cytosol] + H+ [cytosol] | several | - | - | -
Acetaldehyde Reversible Transport | Acetaldehyde [extracellular space] <-> Acetaldehyde [cytosol] | several | - | - | -
N-Acetyl-D-glucosamine transport via PEP:Pyr PTS | N-acetyl-D-glucosamine [extracellular space] + Phosphoenolpyruvate [cytosol] -> N-acetyl-D-glucosamine 6-phosphate(2-) [cytosol] + Pyruvate [cytosol] | several | 2.7.1.69 | B953_RS12190 and (B953_RS15625 or B953_RS08235) and (B953_RS08235 or B953_RS15625) and unknown gene | -
N-acetylneuraminic acid uptake via ABC transporter | N-acetylneuraminate [extracellular space] + ATP [cytosol] + H2O [cytosol] -> N-acetylneuraminate [cytosol] + ADP [cytosol] + H+ [cytosol] + phosphate [cytosol] | several | - | - | -
R acetoin diffusion | (R)-Acetoin [extracellular space] <-> (R)-Acetoin [cytosol] | several | - | - | -
acetate transporter | Acetate [extracellular space] <-> Acetate [cytosol] | several | - | - | -
Adenosine Transport Cnt3 | Adenosine [extracellular space] + H+ [extracellular space] <-> Adenosine [cytosol] + H+ [cytosol] | several | - | B953_RS09520 | -
2-oxoglutarate reversible transport via symport | 2-Oxoglutarate [extracellular space] + H+ [extracellular space] <-> 2-Oxoglutarate [cytosol] + H+ [cytosol] | several | - | B953_RS06910 | -
L-alanyl-L-aspartate transport via ABC system | L-alanyl-L-aspartate [extracellular space] + ATP [cytosol] + H2O [cytosol] -> ADP [cytosol] + L-alanyl-L-aspartate [cytosol] + H+ [cytosol] + phosphate [cytosol] | several | - | (B953_RS11750 or B953_RS11730) or (B953_RS11720 or B953_RS11760) or (B953_RS11725 or B953_RS11745) or B953_RS05790 or (B953_RS08095 or B953_RS11735 or B953_RS11740) | -
L-alanyl-L-glutamine transport via ABC system | L-alanyl-L-glutamine [extracellular space] + ATP [cytosol] + H2O [cytosol] -> ADP [cytosol] + L-alanyl-L-glutamine [cytosol] + H+ [cytosol] + phosphate [cytosol] | several | - | (B953_RS11750 or B953_RS11730) or (B953_RS11720 or B953_RS11760) or (B953_RS11745 or B953_RS11725) or B953_RS05790 or (B953_RS11740 or B953_RS11735 or B953_RS08095) | -
L-alanyl-L-glutamate transport via ABC system | L-alanyl-L-glutamate [extracellular space] + ATP [cytosol] + H2O [cytosol] -> ADP [cytosol] + L-alanyl-L-glutamate [cytosol] + H+ [cytosol] + phosphate [cytosol] | several | - | (B953_RS11730 or B953_RS11750) or (B953_RS11760 or B953_RS11720) or (B953_RS11725 or B953_RS11745) or B953_RS05790 or (B953_RS11735 or B953_RS11740 or B953_RS08095) | -
L-alanylglycine transport via ABC system | L-alanylglycine [extracellular space] + ATP [cytosol] + H2O [cytosol] -> ADP [cytosol] + L-alanylglycine [cytosol] + H+ [cytosol] + phosphate [cytosol] | several | - | (B953_RS11730 or B953_RS11750) or (B953_RS11720 or B953_RS11760) or (B953_RS11745 or B953_RS11725) or B953_RS05790 or (B953_RS11740 or B953_RS11735 or B953_RS08095) | -
L-alanyl-L-histidine transport via ABC system | L-alanyl-L-histidine [extracellular space] + ATP [cytosol] + H2O [cytosol] -> ADP [cytosol] + L-alanyl-L-histidine [cytosol] + H+ [cytosol] + phosphate [cytosol] | several | - | (B953_RS11730 or B953_RS11750) or (B953_RS11760 or B953_RS11720) or (B953_RS11745 or B953_RS11725) or B953_RS05790 or (B953_RS11740 or B953_RS11735 or B953_RS08095) | -
L-alanyl-L-leucine transport via ABC system | L-alanyl-L-leucine [extracellular space] + ATP [cytosol] + H2O [cytosol] -> ADP [cytosol] + L-alanyl-L-leucine [cytosol] + H+ [cytosol] + phosphate [cytosol] | several | - | (B953_RS11730 or B953_RS11750) or (B953_RS11720 or B953_RS11760) or (B953_RS11725 or B953_RS11745) or B953_RS05790 or (B953_RS11735 or B953_RS11740 or B953_RS08095) | -
Transport of Alanine via Pat4 | L-alanine [extracellular space] <-> L-alanine [cytosol] | several | - | 1224920.3.301.peg or 1224920.3.2275.peg | -
L-alanyl-L-threonine transport via ABC system | L-alanyl-L-threonine [extracellular space] + ATP [cytosol] + H2O [cytosol] -> ADP [cytosol] + L-alanyl-L-threonine [cytosol] + H+ [cytosol] + phosphate [cytosol] | several | - | (B953_RS11750 or B953_RS11730) or (B953_RS11760 or B953_RS11720) or (B953_RS11725 or B953_RS11745) or B953_RS05790 or (B953_RS08095 or B953_RS11735 or B953_RS11740) | -
L-alanine transport in via proton symport | L-alanine [extracellular space] + H+ [extracellular space] -> L-alanine [cytosol] + H+ [cytosol] | several | - | B953_RS13550 | -
Alanine-Sodium Symporter | L-alanine [extracellular space] + Sodium [extracellular space] -> L-alanine [cytosol] + Sodium [cytosol] | several | - | B953_RS11845 | -
arbutin transport via PEP:Pyr PTS | Arbutin [extracellular space] + Phosphoenolpyruvate [cytosol] -> Arbutin 6-phosphate [cytosol] + Pyruvate [cytosol] | several | - | unknown genes and B953_RS12190 and unknown gene | -
L-arabinose transport via ABC system | L-arabinose [extracellular space] + ATP [cytosol] + H2O [cytosol] -> ADP [cytosol] + L-arabinose [cytosol] + H+ [cytosol] + phosphate [cytosol] | several | 3.6.3.17 | B953_RS07980 | -
L-arginine transport via ABC system | L-arginine [extracellular space] + ATP [cytosol] + H2O [cytosol] -> ADP [cytosol] + L-arginine [cytosol] + H+ [cytosol] + phosphate [cytosol] | several | 3.6.3.21 | 1224920.3.2432_30.peg | -
Y+Lat2 Utilized Transport | L-arginine [extracellular space] + Ornithine [cytosol] <-> L-arginine [cytosol] + Ornithine [extracellular space] | several | - | 1224920.3.1688.peg or 1224920.3.491.peg or 1224920.3.629.peg | -
arsenobetaine transport in via ABC system | Arsenobetaine [extracellular space] + ATP [cytosol] + H2O [cytosol] -> ADP [cytosol] + Arsenobetaine [cytosol] + H+ [cytosol] + phosphate [cytosol] | several | - | B953_RS10510 and unknown genes | -
arsenobetaine transport in via proton symport | Arsenobetaine [extracellular space] + H+ [extracellular space] <-> Arsenobetaine [cytosol] + H+ [cytosol] | several | - | B953_RS13515 or B953_RS04430 | -
arsenite transport via diffusion | arsenite [extracellular space] <-> arsenite [cytosol] | several | - | B953_RS15850 | -
Arsenate transport via permease | arsenate [extracellular space] <-> arsenate [cytosol] | several | - | B953_RS15850 | -
L-aspartate reversible transport via proton symport | L-aspartate [extracellular space] + H+ [extracellular space] <-> L-aspartate [cytosol] + H+ [cytosol] | several | - | B953_RS05380 | -
Biotin transport via ABC system | ATP [cytosol] + Biotin [extracellular space] + H2O [cytosol] -> ADP [cytosol] + Biotin [cytosol] + H+ [cytosol] + phosphate [cytosol] | several | - | - | -
Benzamide transport via proton symport | Benzamide [extracellular space] + H+ [extracellular space] <-> Benzamide [cytosol] + H+ [cytosol] | several | - | - | -
beta-glucuronidase reaction product export Benzoate | benzoate [cytosol] -> benzoate [extracellular space] | several | - | - | -
Calcium transport via proton antiport, irreversible | calcium(2+) [extracellular space] + H+ [cytosol] -> calcium(2+) [cytosol] + H+ [extracellular space] | several | - | - | -
cadmium transport out via ABC system | ATP [cytosol] + Cadmium [cytosol] + H2O [cytosol] -> ADP [cytosol] + Cadmium [extracellular space] + H+ [cytosol] + phosphate [cytosol] | several | 3.6.3.3, 3.6.3.46 | B953_RS06235 | -
L-cysteinylglycine transport via ABC system | ATP [cytosol] + L-cysteinylglycine [extracellular space] + H2O [cytosol] -> ADP [cytosol] + L-cysteinylglycine [cytosol] + H+ [cytosol] + phosphate [cytosol] | several | - | (B953_RS11730 or B953_RS11750) or (B953_RS11720 or B953_RS11760) or (B953_RS11745 or B953_RS11725) or B953_RS05790 or (B953_RS08095 or B953_RS11740 or B953_RS11735) | -
choline transport via ABC system | ATP [cytosol] + Choline [extracellular space] + H2O [cytosol] -> ADP [cytosol] + Choline [cytosol] + H+ [cytosol] + phosphate [cytosol] | several | - | (B953_RS05695 and B953_RS05690 and B953_RS05700 and B953_RS05685) or B953_RS10515 | -
choline transport via proton symport, reversible | Choline [extracellular space] + H+ [extracellular space] <-> Choline [cytosol] + H+ [cytosol] | several | - | B953_RS06515 | -
Choline ABC transport | ATP [cytosol] + Choline sulfate [extracellular space] + H2O [cytosol] -> ADP [cytosol] + Choline sulfate [cytosol] + H+ [cytosol] + phosphate [cytosol] | several | - | B953_RS05700 and B953_RS05685 and B953_RS05695 and B953_RS05690 | -
CO2 Transporter via Diffusion | CO2 [extracellular space] <-> CO2 [cytosol] | several | - | - | -
cobalt transport in/out via permease (no H+) | Co2+ [cytosol] <-> Co2+ [extracellular space] | several | - | B953_RS05350 or B953_RS05200 | -
L-carnitine transport via ABC system | ATP [cytosol] + L-Carnitine [extracellular space] + H2O [cytosol] -> ADP [cytosol] + L-Carnitine [cytosol] + H+ [cytosol] + phosphate [cytosol] | several | - | B953_RS05690 and B953_RS05695 and B953_RS05700 and B953_RS05685 | -
Crotono-betaine ABC transport | ATP [cytosol] + crotonobetaine [extracellular space] + H2O [cytosol] -> ADP [cytosol] + crotonobetaine [cytosol] + H+ [cytosol] + phosphate [cytosol] | several | - | unknown gene and B953_RS10510 and unknown gene | -
L-cysteine transport via ABC system | ATP [cytosol] + L-cysteine [extracellular space] + H2O [cytosol] -> ADP [cytosol] + L-cysteine [cytosol] + H+ [cytosol] + phosphate [cytosol] | several | 3.6.3.21 | B953_RS05530 | -
cytidine transport in via proton symport | Cytidine [extracellular space] + H+ [extracellular space] -> Cytidine [cytosol] + H+ [cytosol] | several | - | B953_RS09520 | -
Cytidine Transport in via Sodium Symport | Cytidine [extracellular space] + Sodium [extracellular space] -> Cytidine [cytosol] + Sodium [cytosol] | several | - | B953_RS08460 | -
diacetyl transport out via proton antiport | Diacetyl [cytosol] + H+ [extracellular space] -> Diacetyl [extracellular space] + H+ [cytosol] | several | - | - | -
deoxyadenosine transport in via proton symport reversible | 2-deoxyadenosine [extracellular space] + H+ [extracellular space] <-> 2-deoxyadenosine [cytosol] + H+ [cytosol] | several | - | B953_RS09520 and unknown gene | -
D-Alanine Transport via Proton Symport | D-alanine [extracellular space] + H+ [extracellular space] <-> D-alanine [cytosol] + H+ [cytosol] | several | - | (B953_RS15480 or B953_RS05650) or B953_RS13550 or (unknown gene and (B953_RS05650 or B953_RS15480)) | -
deoxycytidine transport in via proton symport reversible | Deoxycytidine [extracellular space] + H+ [extracellular space] <-> Deoxycytidine [cytosol] + H+ [cytosol] | several | - | B953_RS09520 | -
Gemcitabine (2,2-difluorodeoxycytidine) Purine nucleoside ABC transporter | ATP [cytosol] + Gemcitabine [extracellular space] + H2O [cytosol] -> ADP [cytosol] + Gemcitabine [cytosol] + H+ [cytosol] + phosphate [cytosol] | several | - | - | -
2,2-Difluorodeoxyuridine export | 2,2-Difluorodeoxyuridine [cytosol] -> 2,2-Difluorodeoxyuridine [extracellular space] | several | - | - | -
deoxyguanosine transport in via proton symport | Deoxyguanosine [extracellular space] + H+ [extracellular space] -> Deoxyguanosine [cytosol] + H+ [cytosol] | several | - | B953_RS09520 | -
deoxyinosine transport in via proton symport | Deoxyinosine [extracellular space] + H+ [extracellular space] -> Deoxyinosine [cytosol] + H+ [cytosol] | several | - | B953_RS09520 | -
Deoxyribose transport via ABC system | ATP [cytosol] + 2-deoxy-D-ribose [extracellular space] + H2O [cytosol] -> ADP [cytosol] + 2-deoxy-D-ribose [cytosol] + H+ [cytosol] + phosphate [cytosol] | several | - | unknown genes and B953_RS08255 | -
d_Serine transport via proton symport | H+ [extracellular space] + D-serine [extracellular space] <-> H+ [cytosol] + D-serine [cytosol] | several | - | B953_RS05650 or B953_RS15480 | -
deoxyuridine transport in via proton symport | Deoxyuridine [extracellular space] + H+ [extracellular space] -> Deoxyuridine [cytosol] + H+ [cytosol] | several | - | B953_RS09520 | -
D-Lactate Transport via Proton Symport | H+ [extracellular space] + D-lactate [extracellular space] <-> H+ [cytosol] + D-lactate [cytosol] | several | - | - | -
ethanol reversible transport via proton symport | Ethanol [extracellular space] + H+ [extracellular space] <-> Ethanol [cytosol] + H+ [cytosol] | several | - | - | -
Fucose 1-phosphate transport via phosphate antiport | L-Fucose 1-phosphate [extracellular space] + 2 phosphate [cytosol] <-> L-Fucose 1-phosphate [cytosol] + 2 phosphate [extracellular space] | several | - | B953_RS08020 | -
iron (II) transport via ABC system | ATP [cytosol] + Fe2+ [extracellular space] + H2O [cytosol] -> ADP [cytosol] + Fe2+ [cytosol] + H+ [cytosol] + phosphate [cytosol] | several | - | B953_RS06360 or B953_RS06200 | -
iron (III) transport via ABC system | ATP [cytosol] + Fe3+ [extracellular space] + H2O [cytosol] -> ADP [cytosol] + Fe3+ [cytosol] + H+ [cytosol] + phosphate [cytosol] | several | 3.6.3.30 | - | -
iron III transport | Fe3+ [extracellular space] -> Fe3+ [cytosol] | several | - | B953_RS08610 and B953_RS08605 | -
Ferrichrome transport via ABC module | ATP [cytosol] + Ferrichrome [extracellular space] + H2O [cytosol] -> ADP [cytosol] + Ferrichrome [cytosol] + H+ [cytosol] + phosphate [cytosol] | several | - | (B953_RS10575 and (B953_RS10565 or B953_RS10570) and B953_RS10580) or (unknown gene and B953_RS10145 and unknown genes or (B953_RS04385 and B953_RS04380) or (B953_RS04390 or B953_RS11965 or B953_RS07495) | -
iron (III) dicitrate transport via ABC system | ATP [cytosol] + 2 Citrate [extracellular space] + Fe3+ [extracellular space] + H2O [cytosol] -> ADP [cytosol] + 2 Citrate [cytosol] + Fe3+ [cytosol] + H+ [cytosol] + phosphate [cytosol] | several | - | B953_RS09960 | -
Folate Transport by ABCa11 | ATP [cytosol] + Folate [cytosol] + H2O [cytosol] -> ADP [cytosol] + Folate [extracellular space] + H+ [cytosol] + phosphate [cytosol] | several | - | 1224920.3.87_27.peg | -
formate transport in via proton symport | Formate [extracellular space] + H+ [extracellular space] <-> Formate [cytosol] + H+ [cytosol] | several | - | B953_RS08425 or B953_RS05475 | -
D-fructose transport via PEP:Pyr PTS | D-Fructose [extracellular space] + Phosphoenolpyruvate [cytosol] -> D-Fructose 1-phosphate [cytosol] + Pyruvate [cytosol] | several | - | B953_RS10405 and B953_RS10405 and B953_RS12190 and B953_RS10405 and unknown gene | -
Glucose-6-phosphate transport via phosphate antiport | D-Glucose 6-phosphate [extracellular space] + 2 phosphate [cytosol] -> D-Glucose 6-phosphate [cytosol] + 2 phosphate [extracellular space] | several | - | B953_RS08020 | -
Galactitol transport via PEP:Pyr PTS | galactitol [extracellular space] + Phosphoenolpyruvate [cytosol] -> Galactitol 1-phosphate [cytosol] + Pyruvate [cytosol] | several | - | B953_RS08145 and B953_RS12190 and B953_RS08140 and B953_RS08135 and unknown gene | -
D-galactose transport via ABC system | ATP [cytosol] + D-Galactose [extracellular space] + H2O [cytosol] -> ADP [cytosol] + D-Galactose [cytosol] + H+ [cytosol] + phosphate [cytosol] | several | 3.6.3.17 | - | -
D-glucosamine transport via PEP:Pyr PTS | D-Glucosamine [extracellular space] + Phosphoenolpyruvate [cytosol] -> D-Glucosamine 6-phosphate [cytosol] + Pyruvate [cytosol] | several | - | B953_RS12190 and unknown gene | -
gbbtn[c] ABC transport | ATP [cytosol] + gamma-butyrobetaine [extracellular space] + H2O [cytosol] -> ADP [cytosol] + gamma-butyrobetaine [cytosol] + H+ [cytosol] + phosphate [cytosol] | several | - | B953_RS10510 and unknown genes | -
D-gluconate transport via proton symport, reversible | D-gluconate [extracellular space] + H+ [extracellular space] <-> D-gluconate [cytosol] + H+ [cytosol] | several | - | B953_RS05970 | -
D-glucose transport via ABC system | ATP [cytosol] + D-glucose [extracellular space] + H2O [cytosol] -> ADP [cytosol] + D-glucose [cytosol] + H+ [cytosol] + phosphate [cytosol] | several | 3.6.3.17 | B953_RS07980 | -
D-glucose transport via PEP:Pyr PTS | D-glucose [extracellular space] + Phosphoenolpyruvate [cytosol] -> D-Glucose 6-phosphate [cytosol] + Pyruvate [cytosol] | several | - | ((B953_RS07860 or B953_RS06140 or B953_RS13870) and (B953_RS06140 or B953_RS07860) and (B953_RS07860 or B953_RS06140)) or (unknown gene and (B953_RS07860 or B953_RS06140) and (B953_RS07860 or B953_RS06140) and (B953_RS06140 or B953_RS07860 or B953_RS13870) and B953_RS12190) or (B953_RS08120 and B953_RS08120) | -
L-glutamine transport via ABC system | ATP [cytosol] + L-glutamine [extracellular space] + H2O [cytosol] -> ADP [cytosol] + L-glutamine [cytosol] + H+ [cytosol] + phosphate [cytosol] | several | 3.6.3.21 | 1224920.3.2431_24.peg | -
L-glutamate transport via ABC system | ATP [cytosol] + L-glutamate [extracellular space] + H2O [cytosol] -> ADP [cytosol] + L-glutamate [cytosol] + H+ [cytosol] + phosphate [cytosol] | several | 3.6.3.21 | B953_RS16295 | -
L-glutamate transport via proton symport, reversible | L-glutamate [extracellular space] + H+ [extracellular space] <-> L-glutamate [cytosol] + H+ [cytosol] | several | - | B953_RS05380 | -
Glycyl-L-asparagine transport via ABC system | ATP [cytosol] + Glycyl-L-asparagine [extracellular space] + H2O [cytosol] -> ADP [cytosol] + Glycyl-L-asparagine [cytosol] + H+ [cytosol] + phosphate [cytosol] | several | - | (B953_RS11730 or B953_RS11750) or (B953_RS11760 or B953_RS11720) or (B953_RS11745 or B953_RS11725) or B953_RS05790 or (B953_RS08095 or B953_RS11740 or B953_RS11735) | -
Glycyl-L-aspartate transport via ABC system | ATP [cytosol] + Glycyl-L-aspartate [extracellular space] + H2O [cytosol] -> ADP [cytosol] + Glycyl-L-aspartate [cytosol] + H+ [cytosol] + phosphate [cytosol] | several | - | (B953_RS11730 or B953_RS11750) or (B953_RS11720 or B953_RS11760) or (B953_RS11725 or B953_RS11745) or B953_RS05790 or (B953_RS08095 or B953_RS11735 or B953_RS11740) | -
Glycine betaine transport via ABC system | ATP [cytosol] + glycine betaine [extracellular space] + H2O [cytosol] -> ADP [cytosol] + glycine betaine [cytosol] + H+ [cytosol] + phosphate [cytosol] | several | - | (unknown gene and B953_RS10510 and unknown gene) or B953_RS10510 | -
Glycine betaine transport via proton symport, reversible | glycine betaine [extracellular space] + H+ [extracellular space] <-> glycine betaine [cytosol] + H+ [cytosol] | several | - | B953_RS04430 or B953_RS13515 | -
glycerol-3-phosphate transport in via proton symport irreversible | Glycerol 3-phosphate [extracellular space] + H+ [extracellular space] -> Glycerol 3-phosphate [cytosol] + H+ [cytosol] | several | - | B953_RS08575 | -
Gly-Cys ABC transporter | ATP [cytosol] + Gly-Cys [extracellular space] + H2O [cytosol] -> ADP [cytosol] + Gly-Cys [cytosol] + H+ [cytosol] + phosphate [cytosol] | several | - | (B953_RS11730 or B953_RS11750) or (B953_RS11760 or B953_RS11720) or (B953_RS11745 or B953_RS11725) or B953_RS05790 or (B953_RS08095 or B953_RS11735 or B953_RS11740) | -
Glycerol Transport via Channel | Glycerol [cytosol] <-> Glycerol [extracellular space] | several | - | B953_RS13260 | -
Glycyl-L-glutamine transport via ABC system | ATP [cytosol] + Glycyl-L-glutamine [extracellular space] + H2O [cytosol] -> ADP [cytosol] + Glycyl-L-glutamine [cytosol] + H+ [cytosol] + phosphate [cytosol] | several | - | (B953_RS11750 or B953_RS11730) or (B953_RS11720 or B953_RS11760) or (B953_RS11725 or B953_RS11745) or B953_RS05790 or (B953_RS11740 or B953_RS11735 or B953_RS08095) | -
Glycyl-L-glutamate transport via ABC system | ATP [cytosol] + Glycyl-L-glutamate [extracellular space] + H2O [cytosol] -> ADP [cytosol] + Glycyl-L-glutamate [cytosol] + H+ [cytosol] + phosphate [cytosol] | several | - | (B953_RS11750 or B953_RS11730) or (B953_RS11760 or B953_RS11720) or (B953_RS11745 or B953_RS11725) or B953_RS05790 or (B953_RS08095 or B953_RS11735 or B953_RS11740) | -
Transport of Glycylleucine by the Apical Pept1 Amino Acid Transporters | Glycylleucine [extracellular space] + H+ [extracellular space] -> Glycylleucine [cytosol] + H+ [cytosol] | several | - | (B953_RS11730 or B953_RS11750) or (B953_RS11760 or B953_RS11720) or (B953_RS11745 or B953_RS11725) or B953_RS05790 or (B953_RS11740 or B953_RS11735 or B953_RS08095) | -
Glycyl-L-methionine transport via ABC system | ATP [cytosol] + Glycyl-L-methionine [extracellular space] + H2O [cytosol] -> ADP [cytosol] + Glycyl-L-methionine [cytosol] + H+ [cytosol] + phosphate [cytosol] | several | - | (B953_RS11730 or B953_RS11750) or (B953_RS11760 or B953_RS11720) or (B953_RS11745 or B953_RS11725) or B953_RS05790 or (B953_RS08095 or B953_RS11740 or B953_RS11735) | -
Glycyl-L-phenylalanine transport via ABC system | ATP [cytosol] + Glycylphenylalanine [extracellular space] + H2O [cytosol] -> ADP [cytosol] + Glycylphenylalanine [cytosol] + H+ [cytosol] + phosphate [cytosol] | several | - | (B953_RS11750 or B953_RS11730) or (B953_RS11720 or B953_RS11760) or (B953_RS11745 or B953_RS11725) or B953_RS05790 or (B953_RS08095 or B953_RS11735 or B953_RS11740) | -

Subsystem: Transport, extracellular